One subsystem of Lactococcus lactis subsp cremoris UC509 9 (ModelSEED/AGORA2_models), a genome-scale metabolic model of Lactococcus lactis: 7 reactions and 5 genes.
The model file names no subsystems; reactions are grouped by the subsystem or pathway that their identifiers have in BiGG, VMH, KEGG or MetaCyc, so a group may be only a fragment of its pathway.

reaction | equation | compartment | EC | gene rule | PMID
1,4-beta-D-Glucan glucohydrolase | cellobiose + H2O -> 2 D-glucose | cytoplasm | 3.2.1.21 | UC509_RS06805 or UC509_RS07070 or UC509_RS00900 | -
beta-glucosidase (methyl-alpha-D-glucoside) | H2O + alpha-Methyl-D-glucoside <-> D-glucose + methanol | cytoplasm | 3.2.1.21 | UC509_RS07070 or UC509_RS00900 or UC509_RS06805 | -
beta-glucosidase | H2O + beta-Methylglucoside <-> D-glucose + methanol | cytoplasm | 3.2.1.21 | UC509_RS06805 or UC509_RS00900 or UC509_RS07070 | -
Maltose phosphorylase | Maltose + phosphate <-> beta D-Glucose 1-phosphate + D-glucose | cytoplasm | 2.4.1.8 | UC509_RS08140 and UC509_RS08140 | -
alpha,alpha-Trehalose:orthophosphate beta-D-glucosyltransferase | phosphate + Trehalose <-> beta D-Glucose 1-phosphate + D-glucose | cytoplasm | 2.4.1.64 | UC509_RS08140 and UC509_RS08140 | -
maltose-6-phosphate hydrolase | H2O + Maltose 6-phosphate -> D-Glucose 6-phosphate + D-glucose | cytoplasm | 3.2.1.122 | - | -
trehalose 6-phosphate:phosphate b-D-glucosyltransferase | phosphate + alpha,alpha-Trehalose 6-phosphate <-> D-Glucose 1-phosphate + D-Glucose 6-phosphate | cytoplasm | 2.4.1.216 | UC509_RS02300 | -

Genes: UC509_RS06805, UC509_RS07070, UC509_RS00900, UC509_RS08140, UC509_RS02300

Subsystem: Starch and sucrose metabolism